One subsystem of BT (cumbof/muODE), a genome-scale metabolic model of an organism or community that the file does not name: 7 reactions and 1 gene.

1. fumarate reductase, EC 1.3.5.1
   Fumarate + Menaquinol 8 → Succinate + Menaquinone 8  (cytosol)
   Genes: CP092641_1_1062

2. fumarate reductase complex (i.e. FRD, involved in anaerobic respiration, repressed in aerobic respiration), EC 1.3.5.1
   Succinate + Ubiquinone-8 → Fumarate + Ubiquinol-8  (cytosol)
   Genes: CP092641_1_1062

3. fumarate reductase, EC 1.3.5.1
   Fumarate + 2-Demethylmenaquinol 8 → Succinate + 2-Demethylmenaquinone 8  (cytosol)
   Genes: CP092641_1_1062

4. Succinic dehydrogenase, EC 1.3.5.1
   Succinate + Ubiquinone-6 → Fumarate + Ubiquinol-6  (cytosol)
   Genes: CP092641_1_1062

5. fumarate reductase, EC 1.3.5.1
   Fumarate + Menaquinol6 → Succinate + Menaquinone6  (cytosol)
   Genes: CP092641_1_1062

6. succinate dehydrogenase (menaquinol 7:0 proton), EC 1.3.5.1
   Fumarate [cytosol] + mql7 [extracellular space] ⇌ Succinate [cytosol] + Menaquinone 7 [extracellular space]
   Genes: CP092641_1_1062

7. succinate dehydrogenase (methylmenaquinol 7: 0proton), EC 1.3.5.1
   Fumarate [cytosol] + methymenaquinol 7 [extracellular space] → Succinate [cytosol] + methylmenaquinone 7 [extracellular space]
   Genes: CP092641_1_1062

Subsystem: succinate to chytochrome c oxidase via cytochrome c6